filtered-Reactions.tbl (DriesClose/Validation-PaRMMoSaHN): stellatic acid biosynthesis
Organism: an organism or community that the file does not name
3 reactions and 1 gene.

1. Dimethylallyl-diphosphate:isopentenyl-diphosphate (rxn01213_c0), EC 2.5.1.1
   Isopentenyldiphosphate + DMAPP <-> H+ + PPi + Geranyldiphosphate  (cytosol)
   Genes: KMAKEL_15590

2. Geranyl-diphosphate:isopentenyl-diphosphate geranyltrans-transferase (rxn01466_c0), EC 2.5.1.10
   Isopentenyldiphosphate + Geranyldiphosphate -> H+ + PPi + Farnesyldiphosphate  (cytosol)
   Genes: KMAKEL_15590

3. trans,trans-Farnesyl-diphosphate:isopentenyl-diphosphate farnesyltranstransferase (rxn01486_c0), EC 2.5.1.29
   Isopentenyldiphosphate + Farnesyldiphosphate -> H+ + PPi + Geranylgeranyl diphosphate  (cytosol)
   Genes: KMAKEL_15590